beta-Alanine metabolism - Francisella tularensis subsp. tularensis TIGB03
KEGG pathway ftg00410
Organism: Francisella tularensis subsp. tularensis TIGB03 (Prokaryotes > Bacteria > other Gammaproteobacteria > Francisella)
Genes are placed on KEGG's reference pathway by orthology. The organism may not use every step.
Class: Metabolism > Metabolism of other amino acids

Reactions
  beta-Alanine => Pantothenate. ATP + (R)-Pantoate + beta-Alanine <=> AMP + Diphosphate + Pantothenate (R02473, EC 6.3.2.1). Catalysed by pantoate--beta-alanine ligase: panC (FTU_1413).
  L-Aspartate => beta-Alanine. L-Aspartate <=> beta-Alanine + CO2 (R00489, EC 4.1.1.11, 4.1.1.15). Catalysed by aspartate 1-decarboxylase: panD (FTU_1414); glutamate decarboxylase: gad (FTU_1725).

Compounds on the reference map, across all species
Acetyl-CoA; L-Aspartate; Malonyl-CoA; beta-Alanine; Propanoyl-CoA; Uracil; L-Histidine; 3-Oxopropanoate; Spermidine; 4-Aminobutanoate; Malonate; Carnosine; 5,6-Dihydrouracil; 4-Aminobutyraldehyde; Spermine; Propynoate; Pantothenate; Propenoyl-CoA; 1,3-Diaminopropane; 3-Hydroxypropanoate; N-Acetyl-beta-alanine; beta-Alanyl-N(pi)-methyl-L-histidine; beta-Alanyl-CoA; 3-Ureidopropionate; D-4'-Phosphopantothenate; Quinolinate; beta-Alanyl-L-arginine; beta-Alanyl-L-lysine; 3-Aminopropanal; 3-Hydroxypropionyl-CoA; beta-Nitropropanoate; 3-Aminopropiononitrile

Related pathways
  Fatty acid biosynthesis; Pyrimidine metabolism; Alanine, aspartate and glutamate metabolism; Arginine and proline metabolism; Cyanoamino acid metabolism; Propanoate metabolism; Pantothenate and CoA biosynthesis
